De Novo Triacylglycerol Biosynthesis TG(a-25:0/16:0/i-19:0) (SMP0107055, PW108096)

Organism: Rattus norvegicus
Category: Metabolic

Summary:
A triglyceride (TG, triacylglycerol, TAG, or triacylglyceride) is an ester derived from glycerol and three fatty acids. Triglycerides are the main constituents of body fat in humans and other animals, as well as vegetable fat. They are also present in the blood to enable the bidirectional transference of adipose fat and blood glucose from the liver, and are a major component of human skin oils (Wikipedia). De novo biosynthesis of triglycerides is also known as the phosphatidic acid pathway, and it is mainly associated with the liver and adipose tissue. All membrane-localized enzymes are coloured dark green in the image. First, dihydroxyacetone phosphate (or glycerone phosphate) from glycolysis is used by the cytosolic enzyme glycerol-3-phosphate dehydrogenase [NAD(+)] to synthesize sn-glycerol 3-phosphate. Second, the mitochondrial outer membrane enzyme glycerol-3-phosphate acyltransferase esterifies an acyl-group to the sn-1 position of sn-glycerol 3-phosphate to form 1-acyl-sn-glycerol 3-phosphate (lysophosphatidic acid or LPA). The next three steps are localized to the endoplasmic reticulum membrane. The enzyme 1-acyl-sn-glycerol-3-phosphate acyltransferase converts LPA into phosphatidic acid (1,2-diacyl-sn-glycerol 3-phosphate) by esterifying an acyl-group to the sn-2 position of the glycerol backbone. Next, magnesium-dependent phosphatidate phosphatase catalyzes the conversion of phosphatidic acid into diacylglycerol. Last, the enzyme diacylglycerol O-acyltransferase synthesizes triacylglycerol from diacylglycerol and a fatty acyl-CoA.

Reactions and transport:
1. NADH + Dihydroxyacetone phosphate + Hydrogen Ion => NAD + Glycerol 3-phosphate; enzyme: Glycerol-3-phosphate dehydrogenase [NAD(+)], cytoplasmic (Gpd1l)
2. Anteisopentacosanoyl-CoA + Glycerol 3-phosphate => Coenzyme A + LPA(a-25:0/0:0); enzyme: Glycerol-3-phosphate acyltransferase 2, mitochondrial (Gpat2)
3. Transport: LPA(a-25:0/0:0) [Mitochondrial Outer Membrane] => LPA(a-25:0/0:0) [Endoplasmic Reticulum Membrane]
4. LPA(a-25:0/0:0) + Palmityl-CoA => Coenzyme A + PA(a-25:0/16:0); enzyme: 1-acylglycerol-3-phosphate O-acyltransferase 1
5. PA(a-25:0/16:0) + Water => DG(a-25:0/16:0/0:0) + Phosphate; enzyme: Lipin 2
6. DG(a-25:0/16:0/0:0) + Isononadecanoyl-CoA => Coenzyme A + TG(a-25:0/16:0/i-19:0); enzyme: Diacylglycerol O-acyltransferase (Dgat1)

Linked pathways:
Glycolysis via Dihydroxyacetone phosphate

Proteins:
Glycerol-3-phosphate dehydrogenase [NAD(+)] (Gpd1l, D3ZAP9); Glycerol-3-phosphate acyltransferase 2, mitochondrial (Gpat2, D3ZI76); 1-acylglycerol-3-phosphate O-acyltransferase 1; Lipin 2; Diacylglycerol O-acyltransferase 1 (Dgat1, Q9ERM3)

Metabolites:
Anteisopentacosanoyl-CoA; Coenzyme A; DG(a-25:0/16:0/0:0); Dihydroxyacetone phosphate; Glycerol 3-phosphate; Hydrogen Ion; Isononadecanoyl-CoA; LPA(a-25:0/0:0); NAD; NADH; PA(a-25:0/16:0); Palmityl-CoA; Phosphate; TG(a-25:0/16:0/i-19:0); Water